Path2Models BMID000000141124: Tropane, piperidine and pyridine alkaloid biosynthesis
Organism: Geobacter sp. (strain FRC-32)
2 reactions and 2 genes.
The model assigns no subsystems; reactions are grouped by the KEGG pathway of their KEGG reaction, so a group may be only a fragment of its pathway. Arrows are two-way because the pipeline did not curate directions.

- 2-oxoglutarate + L-phenylalanine ⇌ keto-phenylpyruvate + L-glutamate in the intracellular. L-Phenylalanine:2-oxoglutarate aminotransferase (EC 2.6.1.1, 2.6.1.24, 2.6.1.42, 2.6.1.5, 2.6.1.57, 2.6.1.58, 2.6.1.60, 2.6.1.7, 2.6.1.9), encoded by Geob_0416 or Geob_1822.
- pyruvate + L-phenylalanine ⇌ keto-phenylpyruvate + L-alanine zwitterion in the intracellular. L-phenylalanine:pyruvate aminotransferase (EC 2.6.1.58), encoded by Geob_0416 or Geob_1822.

Genes: Geob_0416, Geob_1822